Lactobacillus plantarum strain 43-3 (Tjmoutinho/Lactobacillus): Anthocyanin biosynthesis
Organism: Lactiplantibacillus plantarum
6 reactions and 1 gene.
The model file names no subsystems; reactions are grouped by the subsystem or pathway that their identifiers have in BiGG, VMH, KEGG or MetaCyc, so a group may be only a fragment of its pathway.

reaction | equation | compartment | EC | gene rule | PMID
hydroxycinnamoyl-CoA:anthocyanidin 3,5-diglucoside 5-O-glucoside-6'''-O-hydroxycinnamoyltransferase | 4-Coumaroyl-CoA + Pelargonin ⇌ CoA + Pelargonidin 3-O-beta-D-glucoside 5-O-(6-coumaroyl-beta-D-glucoside) | cytosol | 2.3.1.153 | 1590_._191_._peg_._2763 | -
hydroxycinnamoyl-CoA:anthocyanidin 3,5-diglucoside 5-O-glucoside-6'''-O-hydroxycinnamoyltransferase | Caffeoyl-CoA + Cyanin ⇌ CoA + Cyanidin 3-glucoside 5-caffeoylglucoside | cytosol | 2.3.1.153 | 1590_._191_._peg_._2763 | -
hydroxycinnamoyl-CoA:anthocyanidin 3,5-diglucoside 5-O-glucoside-6'''-O-hydroxycinnamoyltransferase | Caffeoyl-CoA + Delphin ⇌ CoA + Delphinidin 3-glucoside 5-caffoyl-glucoside | cytosol | 2.3.1.153 | 1590_._191_._peg_._2763 | -
hydroxycinnamoyl-CoA:anthocyanidin 3,5-diglucoside 5-O-glucoside-6'''-O-hydroxycinnamoyltransferase | 4-Coumaroyl-CoA + Delphin ⇌ CoA + Delphinidin 3-O-beta-D-glucoside 5-O-(6-coumaroyl-beta-D-glucoside) | cytosol | 2.3.1.153 | 1590_._191_._peg_._2763 | -
hydroxycinnamoyl-CoA:anthocyanidin 3,5-diglucoside 5-O-glucoside-6'''-O-hydroxycinnamoyltransferase | Caffeoyl-CoA + Pelargonin ⇌ CoA + Pelargonidin 3-glucoside 5-caffeoylglucoside | cytosol | 2.3.1.153 | 1590_._191_._peg_._2763 | -
hydroxycinnamoyl-CoA:anthocyanidin 3,5-diglucoside 5-O-glucoside-6'''-O-hydroxycinnamoyltransferase | 4-Coumaroyl-CoA + Cyanin ⇌ CoA + Cyanidin 3-O-beta-D-glucoside 5-O-(6-coumaroyl-beta-D-glucoside) | cytosol | 2.3.1.153 | 1590_._191_._peg_._2763 | -